bin27.mdl (vicru93/Community-scale-metabolic-modelling-in-AD): Nicotinate and nicotinamide metabolism
Organism: an organism or community that the file does not name
12 reactions and 18 genes.
The model file names no subsystems; reactions are grouped by the subsystem or pathway that their identifiers have in BiGG, VMH, KEGG or MetaCyc, so a group may be only a fragment of its pathway.

1. Nicotinamide ribonucleotide phosphohydrolase (rxn01670_c0), EC 3.1.3.5
   H2O + Nicotinamide ribonucleotide -> Phosphate + N-Ribosylnicotinamide  (cytosol)
   Genes: (bin27.fa_assembly.RAST.CDS.1026 and bin27.fa_assembly.RAST.CDS.1026_mRNA) or (bin27.fa_assembly.RAST.CDS.240 and bin27.fa_assembly.RAST.CDS.240_mRNA)

2. Nicotinamide-D-ribonucleotide amidohydrolase (rxn01669_c0), EC 3.5.1.42
   H2O + Nicotinamide ribonucleotide <-> NH3 + Nicotinate ribonucleotide  (cytosol)
   Genes: bin27.fa_assembly.RAST.CDS.756

3. Nicotinate D-ribonucleotide phosphohydrolase (rxn02400_c0), EC 3.1.3.5
   H2O + Nicotinate ribonucleotide -> Phosphate + Nicotinate D-ribonucleoside  (cytosol)
   Genes: (bin27.fa_assembly.RAST.CDS.1026 and bin27.fa_assembly.RAST.CDS.1026_mRNA) or (bin27.fa_assembly.RAST.CDS.240 and bin27.fa_assembly.RAST.CDS.240_mRNA) or (bin27.fa_assembly.RAST.CDS.2074_mRNA and bin27.fa_assembly.RAST.CDS.2074)

4. ATP:nicotinamide-nucleotide adenylyltransferase (rxn02155_c0), EC 2.7.7.1, 2.7.7.18
   ATP + Nicotinate ribonucleotide <-> PPi + Deamido-NAD  (cytosol)
   Genes: bin27.fa_assembly.RAST.CDS.1089 and bin27.fa_assembly.RAST.CDS.1089_mRNA

5. Deamido-NAD+:L-glutamine amido-ligase (AMP-forming) (rxn00190_c0), EC 6.3.5.1
   H2O + ATP + L-Glutamine + Deamido-NAD -> NAD + PPi + AMP + L-Glutamate + 2 H+  (cytosol)
   Genes: bin27.fa_assembly.RAST.CDS.2123

6. deamido-NAD+:ammonia ligase (AMP-forming) (rxn00138_c0), EC 6.3.1.5, 6.3.5.1
   ATP + NH3 + Deamido-NAD -> NAD + PPi + AMP + 2 H+  (cytosol)
   Genes: bin27.fa_assembly.RAST.CDS.2588 and bin27.fa_assembly.RAST.CDS.2123 and bin27.fa_assembly.RAST.CDS.2588_mRNA

7. ATP:nicotinamide-nucleotide adenylyltransferase (rxn00105_c0), EC 2.7.7.1, 2.7.7.18
   ATP + Nicotinamide ribonucleotide -> NAD + PPi  (cytosol)
   Genes: bin27.fa_assembly.RAST.CDS.1089 and bin27.fa_assembly.RAST.CDS.1089_mRNA

8. L-aspartate:oxygen oxidoreductase (rxn00338_c0), EC 1.4.3.16
   O2 + L-Aspartate -> H2O2 + H+ + Iminoaspartate  (cytosol)
   Genes: bin27.fa_assembly.RAST.CDS.1703 and bin27.fa_assembly.RAST.CDS.1703_mRNA

9. glycerone phosphate:iminosuccinate alkyltransferase (cyclizing) (rxn02988_c0), EC 2.5.1.72
   Glycerone-phosphate + Iminoaspartate -> 2 H2O + Phosphate + Quinolinate  (cytosol)
   Genes: bin27.fa_assembly.RAST.CDS.520_mRNA and bin27.fa_assembly.RAST.CDS.1702_mRNA and bin27.fa_assembly.RAST.CDS.1702 and bin27.fa_assembly.RAST.CDS.520

10. Nicotinate-nucleotide:pyrophosphate phosphoribosyltransferase (carboxylating) (rxn02402_c0), EC 2.4.2.19
   H+ + PRPP + Quinolinate -> CO2 + PPi + Nicotinate ribonucleotide  (cytosol)

11. Nicotinate D-ribonucleotide:diphosphate phosphoribosyltransferase (rxn01265_c0), EC 2.4.2.11
   Niacin + PRPP -> PPi + Nicotinate ribonucleotide  (cytosol)

12. L-aspartate:NADP+ oxidoreductase (deaminating) (rxn05117_c0), EC 1.4.1.21
   NADP + L-Aspartate -> NADPH + 2 H+ + Iminoaspartate  (cytosol)

Genes: bin27.fa_assembly.RAST.CDS.520_mRNA, bin27.fa_assembly.RAST.CDS.1702_mRNA, bin27.fa_assembly.RAST.CDS.1702, bin27.fa_assembly.RAST.CDS.520, bin27.fa_assembly.RAST.CDS.1026, bin27.fa_assembly.RAST.CDS.1026_mRNA, bin27.fa_assembly.RAST.CDS.240, bin27.fa_assembly.RAST.CDS.240_mRNA, bin27.fa_assembly.RAST.CDS.2074_mRNA, bin27.fa_assembly.RAST.CDS.2074, bin27.fa_assembly.RAST.CDS.2123, bin27.fa_assembly.RAST.CDS.756, bin27.fa_assembly.RAST.CDS.1089, bin27.fa_assembly.RAST.CDS.1089_mRNA, bin27.fa_assembly.RAST.CDS.1703, bin27.fa_assembly.RAST.CDS.1703_mRNA, bin27.fa_assembly.RAST.CDS.2588, bin27.fa_assembly.RAST.CDS.2588_mRNA